ecModel (SysBioChalmers/EnzymeConstrained_humanModels): Transport reactions (part 13 of 16)
Organism: Homo sapiens
3362 reactions and 349 genes.

reaction | equation | compartment | EC | gene rule | PMID
HMR_7432_REV: (reversible) | L-serine [lysosome] → L-serine [Golgi apparatus] | several | - | - | -
HMR_7432: HMR 7432 | L-serine [Golgi apparatus] → L-serine [lysosome] | several | - | - | -
HMR_7284 | L-asparagine [lysosome] → L-asparagine [endoplasmic reticulum] | several | - | - | -
HMR_7284_REV: (reversible) | L-asparagine [endoplasmic reticulum] → L-asparagine [lysosome] | several | - | - | -
HMR_0731 | ceramide pool [cytosol] → ceramide pool [Golgi apparatus] | several | - | CERT1 | -
HMR_8086: HMR 8086 | cAMP [cytosol] → cAMP [Golgi apparatus] | several | - | - | -
HMR_8086_REV: (reversible) | cAMP [Golgi apparatus] → cAMP [cytosol] | several | - | - | -
CAMPt: CAMP Transport (ATP-Dependent) | ATP [cytosol] + cAMP [cytosol] + H2O [cytosol] → ADP [cytosol] + cAMP [extracellular] + H+ [cytosol] + Pi [cytosol] | several | - | ABCC5 or ABCC4 | -
HMR_8193 | N-acetylgalactosamine [cytosol] → N-acetylgalactosamine [Golgi apparatus] | several | - | - | -
HMR_8193_REV: (reversible) | N-acetylgalactosamine [Golgi apparatus] → N-acetylgalactosamine [cytosol] | several | - | - | -
HMR_8213 | digalactosylceramidesulfate [cytosol] → digalactosylceramidesulfate [Golgi apparatus] | several | - | - | -
HMR_8213_REV: (reversible) | digalactosylceramidesulfate [Golgi apparatus] → digalactosylceramidesulfate [cytosol] | several | - | - | -
arm_DIGALSGALSIDEATPte: Extracellular Transport of Digalactosylceramidesulfate, Active Transport (arm) | ATP + digalactosylceramidesulfate + H2O → pmet_DIGALSGALSIDEATPte | cytosol | - | ABCB1 or ABCC1 | -
DIGALSGALSIDEATPteNo1: Extracellular Transport of Digalactosylceramidesulfate, Active Transport (No1) | pmet_DIGALSGALSIDEATPte [cytosol] + 9.4162e-05 prot_P08183 [extracellular] → ADP [cytosol] + digalactosylceramidesulfate [extracellular] + H+ [cytosol] + Pi [cytosol] | several | - | ABCB1 | -
DIGALSGALSIDEATPteNo2: Extracellular Transport of Digalactosylceramidesulfate, Active Transport (No2) | 9.4162e-05 prot_P33527 [extracellular] + pmet_DIGALSGALSIDEATPte [cytosol] → ADP [cytosol] + digalactosylceramidesulfate [extracellular] + H+ [cytosol] + Pi [cytosol] | several | - | ABCC1 | -
HMR_1672 | 7alpha-hydroxycholest-4-en-3-one [cytosol] → 7alpha-hydroxycholest-4-en-3-one [endoplasmic reticulum] | several | - | - | -
HMR_1672_REV: (reversible) | 7alpha-hydroxycholest-4-en-3-one [endoplasmic reticulum] → 7alpha-hydroxycholest-4-en-3-one [cytosol] | several | - | - | -
XOL7AONEATP: Transport of 7Alpha-Hydroxycholest-4-En-3-One, Active Transport | 7alpha-hydroxycholest-4-en-3-one [cytosol] + ATP [cytosol] + H2O [cytosol] → ADP [cytosol] + H+ [cytosol] + Pi [cytosol] + 7alpha-hydroxycholest-4-en-3-one [extracellular] | several | - | ABCC3 | -
HMR_4765 | bilirubin [cytosol] → bilirubin [endoplasmic reticulum] | several | - | - | -
HMR_4765_REV: (reversible) | bilirubin [endoplasmic reticulum] → bilirubin [cytosol] | several | - | - | -
HMR_4878 | UDP-glucose [cytosol] → UDP-glucose [endoplasmic reticulum] | several | - | - | -
HMR_4878_REV: (reversible) | UDP-glucose [endoplasmic reticulum] → UDP-glucose [cytosol] | several | - | - | -
HMR_6386 | glucose-6-phosphate [cytosol] + Pi [endoplasmic reticulum] → glucose-6-phosphate [endoplasmic reticulum] + Pi [cytosol] | several | - | SLC37A4 | -
HMR_4856_REVNo1: (reversible) (No1) | glucose-6-phosphate [endoplasmic reticulum] + 8.3417e-08 prot_P06744 [extracellular] → glucose-6-phosphate [cytosol] | several | - | GPI | -
HMR_4856No1: (No1) | glucose-6-phosphate [cytosol] + 8.3417e-08 prot_P06744 [extracellular] → glucose-6-phosphate [endoplasmic reticulum] | several | - | GPI | -
HMR_6629: HMR 6629 | retinol [cytosol] → retinol [endoplasmic reticulum] | several | - | - | -
HMR_6629_REV: (reversible) | retinol [endoplasmic reticulum] → retinol [cytosol] | several | - | - | -
HMR_7262 | dolichol [cytosol] → dolichol [endoplasmic reticulum] | several | - | - | -
HMR_7262_REV: (reversible) | dolichol [endoplasmic reticulum] → dolichol [cytosol] | several | - | - | -
HMR_7963 | estrone-glucuronide [cytosol] → estrone-glucuronide [endoplasmic reticulum] | several | - | - | -
HMR_7963_REV: (reversible) | estrone-glucuronide [endoplasmic reticulum] → estrone-glucuronide [cytosol] | several | - | - | -
ESTRONEGLCt: ABC Transporter | ATP [cytosol] + estrone-glucuronide [cytosol] + H2O [cytosol] → ADP [cytosol] + estrone-glucuronide [extracellular] + H+ [cytosol] + Pi [cytosol] | several | - | ABCC3 | -
HMR_7966 | androsterone-glucuronide [cytosol] → androsterone-glucuronide [endoplasmic reticulum] | several | - | - | -
HMR_7966_REV: (reversible) | androsterone-glucuronide [endoplasmic reticulum] → androsterone-glucuronide [cytosol] | several | - | - | -
ANDRSTRNGLCte: Glucuronidated Compound Transport | androsterone-glucuronide [cytosol] + ATP [cytosol] + H2O [cytosol] → ADP [cytosol] + androsterone-glucuronide [extracellular] + H+ [cytosol] + Pi [cytosol] | several | 3.2.1.1 | ABCC1 | -
HMR_7981 | etiocholan-3alpha-ol-17-one 3-glucuronide [cytosol] → etiocholan-3alpha-ol-17-one 3-glucuronide [endoplasmic reticulum] | several | - | - | -
HMR_7981_REV: (reversible) | etiocholan-3alpha-ol-17-one 3-glucuronide [endoplasmic reticulum] → etiocholan-3alpha-ol-17-one 3-glucuronide [cytosol] | several | - | - | -
AHANDROSTANGLCte: Glucuronidated Compound Transport | ATP [cytosol] + etiocholan-3alpha-ol-17-one 3-glucuronide [cytosol] + H2O [cytosol] → ADP [cytosol] + etiocholan-3alpha-ol-17-one 3-glucuronide [extracellular] + H+ [cytosol] + Pi [cytosol] | several | 2.6.1.44 | ABCC1 | -
HMR_7985 | 16-glucuronide-estriol [cytosol] → 16-glucuronide-estriol [endoplasmic reticulum] | several | - | - | -
HMR_7985_REV: (reversible) | 16-glucuronide-estriol [endoplasmic reticulum] → 16-glucuronide-estriol [cytosol] | several | - | - | -
ESTRIOLGLCte: Glucuronidated Compound Transport | 16-glucuronide-estriol [cytosol] + ATP [cytosol] + H2O [cytosol] → 16-glucuronide-estriol [extracellular] + ADP [cytosol] + H+ [cytosol] + Pi [cytosol] | several | 2.7.7.14 | ABCC1 | -
HMR_7989 | 5alpha-dihydrotestosterone-glucuronide [cytosol] → 5alpha-dihydrotestosterone-glucuronide [endoplasmic reticulum] | several | - | - | -
HMR_7989_REV: (reversible) | 5alpha-dihydrotestosterone-glucuronide [endoplasmic reticulum] → 5alpha-dihydrotestosterone-glucuronide [cytosol] | several | - | - | -
5ADTSTSTERONEGLCte: Glucuronidated Compound Transport | 5alpha-dihydrotestosterone-glucuronide [cytosol] + ATP [cytosol] + H2O [cytosol] → 5alpha-dihydrotestosterone-glucuronide [extracellular] + ADP [cytosol] + H+ [cytosol] + Pi [cytosol] | several | - | ABCC1 | -
HMR_8234 | sphingosine-1-phosphate [cytosol] → sphingosine-1-phosphate [endoplasmic reticulum] | several | - | - | -
HMR_8234_REV: (reversible) | sphingosine-1-phosphate [endoplasmic reticulum] → sphingosine-1-phosphate [cytosol] | several | - | - | -
SPHS1Pt2e: Export Mediated by ATP Binding Cassette (ABC) Transporters | ATP [cytosol] + H2O [cytosol] + sphingosine-1-phosphate [cytosol] → ADP [cytosol] + H+ [cytosol] + Pi [cytosol] + sphingosine-1-phosphate [extracellular] | several | 3.6.3.44 | ABCC1 or ABCA1 | -
HMR_8239 | sphinganine-1-phosphate [cytosol] → sphinganine-1-phosphate [endoplasmic reticulum] | several | - | - | -
HMR_8239_REV: (reversible) | sphinganine-1-phosphate [endoplasmic reticulum] → sphinganine-1-phosphate [cytosol] | several | - | - | -
HMR_8350 | D-glucurono-6,3-lactone [cytosol] → D-glucurono-6,3-lactone [endoplasmic reticulum] | several | - | - | -
HMR_8350_REV: (reversible) | D-glucurono-6,3-lactone [endoplasmic reticulum] → D-glucurono-6,3-lactone [cytosol] | several | - | - | -
HMR_8594 | androsterone [cytosol] → androsterone [endoplasmic reticulum] | several | - | - | -
HMR_8594_REV: (reversible) | androsterone [endoplasmic reticulum] → androsterone [cytosol] | several | - | - | -
HMR_8851 | testosterone glucuronide [cytosol] → testosterone glucuronide [endoplasmic reticulum] | several | - | - | -
HMR_8851_REV: (reversible) | testosterone glucuronide [endoplasmic reticulum] → testosterone glucuronide [cytosol] | several | - | - | -
TSTSTERONEGLCte: Glucuronidated Compound Transport | ATP [cytosol] + H2O [cytosol] + testosterone glucuronide [cytosol] → ADP [cytosol] + H+ [cytosol] + Pi [cytosol] + testosterone glucuronide [extracellular] | several | 1.8.1.9 | ABCC1 | -
HMR_8855 | thromboxane A2 [cytosol] → thromboxane A2 [endoplasmic reticulum] | several | - | - | -
HMR_8855_REV: (reversible) | thromboxane A2 [endoplasmic reticulum] → thromboxane A2 [cytosol] | several | - | - | -
HMR_9716: HMR 9716 | deoxycholoyl-CoA [endoplasmic reticulum] → deoxycholoyl-CoA [cytosol] | several | - | - | -
HMR_9716_REV: (reversible) | deoxycholoyl-CoA [cytosol] → deoxycholoyl-CoA [endoplasmic reticulum] | several | - | - | -
ACRNtm: O-Acetylcarnintine Transport into Mitochondria via Diffusion | O-acetylcarnitine [cytosol] → O-acetylcarnitine [mitochondria] | several | 3.1.3.2 | SLC25A20 | -
ACRNtm_REV: O-Acetylcarnintine Transport into Mitochondria via Diffusion (reversible) | O-acetylcarnitine [mitochondria] → O-acetylcarnitine [cytosol] | several | 3.1.3.2 | SLC25A20 | -
ACRNte: Transport of O-Acetylcarnitine | Na+ [cytosol] + O-acetylcarnitine [cytosol] → Na+ [extracellular] + O-acetylcarnitine [extracellular] | several | - | SLC22A5 | -
ACRNte_REV: Transport of O-Acetylcarnitine (reversible) | Na+ [extracellular] + O-acetylcarnitine [extracellular] → Na+ [cytosol] + O-acetylcarnitine [cytosol] | several | - | SLC22A5 | -
C2tcx_REV: Transport of Acetylcarnitine from Peroxisomes to Cytosol (reversible) | O-acetylcarnitine [cytosol] → O-acetylcarnitine [peroxisome] | several | - | SLC25A20 | -
C2tcx: Transport of Acetylcarnitine from Peroxisomes to Cytosol | O-acetylcarnitine [peroxisome] → O-acetylcarnitine [cytosol] | several | - | SLC25A20 | -
BILDGLCURte: Bilirubin Beta-Diglucuronide Transport Mdr | ATP [cytosol] + bilirubin-bisglucuronoside [cytosol] + H2O [cytosol] → ADP [cytosol] + bilirubin-bisglucuronoside [extracellular] + H+ [cytosol] + Pi [cytosol] | several | - | ABCC1 or ABCC3 | -
BILDGLCURtr: Glucuronidated Compound Transport | bilirubin-bisglucuronoside [cytosol] → bilirubin-bisglucuronoside [endoplasmic reticulum] | several | - | - | -
r0813: ATP-Binding Cassette (ABC) Tcdb:3.A.1.208.9 | ATP [endoplasmic reticulum] + bilirubin-bisglucuronoside [endoplasmic reticulum] + H2O [endoplasmic reticulum] → ADP [endoplasmic reticulum] + bilirubin-bisglucuronoside [extracellular] + H+ [endoplasmic reticulum] + Pi [endoplasmic reticulum] | several | 1.14.13.70 | ABCC3 | -
BILDGLCURtr_REV: Glucuronidated Compound Transport (reversible) | bilirubin-bisglucuronoside [endoplasmic reticulum] → bilirubin-bisglucuronoside [cytosol] | several | - | - | -
BILGLCURte: Bilirubin Monoglucuronide Transport Mdr | ATP [cytosol] + bilirubin-monoglucuronoside [cytosol] + H2O [cytosol] → ADP [cytosol] + bilirubin-monoglucuronoside [extracellular] + H+ [cytosol] + Pi [cytosol] | several | - | ABCC1 | -
BILGLCURtr: Glucuronidated Compound Transport | bilirubin-monoglucuronoside [cytosol] → bilirubin-monoglucuronoside [endoplasmic reticulum] | several | - | - | -
BILGLCURtr_REV: Glucuronidated Compound Transport (reversible) | bilirubin-monoglucuronoside [endoplasmic reticulum] → bilirubin-monoglucuronoside [cytosol] | several | - | - | -
DGCHOLte: Bile Acid Intracellular Transport | glycochenodeoxycholate [extracellular] → glycochenodeoxycholate [cytosol] | several | 1.14.19.1 | - | -
DGCHOLte_REV: Bile Acid Intracellular Transport (reversible) | glycochenodeoxycholate [cytosol] → glycochenodeoxycholate [extracellular] | several | 1.14.19.1 | - | -
FRDPtr: Lipid, Flip-Flop Intracellular Transport | farnesyl-PP [peroxisome] → farnesyl-PP [endoplasmic reticulum] | several | 6.3.2.17 | - | -
FRDPtr_REV: Lipid, Flip-Flop Intracellular Transport (reversible) | farnesyl-PP [endoplasmic reticulum] → farnesyl-PP [peroxisome] | several | 6.3.2.17 | - | -
PHYTt: Fatty Acid Transport via Diffusion | Phytanate [extracellular] → Phytanate [cytosol] | several | 1.14.99.1 | - | -
PHYTt_REV: Fatty Acid Transport via Diffusion (reversible) | Phytanate [cytosol] → Phytanate [extracellular] | several | 1.14.99.1 | - | -
PRISTANALtx: Transport of Pristanal, Peroxisomal | 2(S)-pristanal [peroxisome] → 2(S)-pristanal [cytosol] | several | - | - | -
PRISTANALtx_REV: Transport of Pristanal, Peroxisomal (reversible) | 2(S)-pristanal [cytosol] → 2(S)-pristanal [peroxisome] | several | - | - | -
RTOTALt: Rtotal Transport | R Total [extracellular] → R Total [cytosol] | several | - | - | -
RTOTALt_REV: Rtotal Transport (reversible) | R Total [cytosol] → R Total [extracellular] | several | - | - | -
RTOTALFATPcNo1: Uptake of Rtotal  (No1) | ATP [cytosol] + CoA [cytosol] + R Total [extracellular] + 4.6296e-05 prot_Q6P1M0 [extracellular] → AMP [cytosol] + PPi [cytosol] + R Total Coenzyme A [cytosol] | several | - | SLC27A4 | -
Ser_Thrtg: Ser/Thr Transport (from Golgi to Lysosome) | Protein-Linked Serine Or Threonine Residue (O-Glycosylation Site) [Golgi apparatus] → Protein-Linked Serine Or Threonine Residue (O-Glycosylation Site) [lysosome] | several | - | - | -
Ser_Thrtg_REV: Ser/Thr Transport (from Golgi to Lysosome) (reversible) | Protein-Linked Serine Or Threonine Residue (O-Glycosylation Site) [lysosome] → Protein-Linked Serine Or Threonine Residue (O-Glycosylation Site) [Golgi apparatus] | several | - | - | -
XOLTRI24te: 24 Trihydroxy Cholesterol Transport | cholest-5-ene-3beta,7alpha,24(S)-triol [cytosol] → cholest-5-ene-3beta,7alpha,24(S)-triol [extracellular] | several | 6.2.1.7 | - | -
XOLTRI24te_REV: 24 Trihydroxy Cholesterol Transport (reversible) | cholest-5-ene-3beta,7alpha,24(S)-triol [extracellular] → cholest-5-ene-3beta,7alpha,24(S)-triol [cytosol] | several | 6.2.1.7 | - | -
XOLTRI27te: 27 Trihydroxy Cholesterol Transport | cholest-5-ene-3beta,7alpha,27-triol [cytosol] → cholest-5-ene-3beta,7alpha,27-triol [extracellular] | several | - | - | -
XOLTRI27te_REV: 27 Trihydroxy Cholesterol Transport (reversible) | cholest-5-ene-3beta,7alpha,27-triol [extracellular] → cholest-5-ene-3beta,7alpha,27-triol [cytosol] | several | - | - | -
r1527: ATP-Binding Cassette (ABC) Tcdb:3.A.1.211.1 | ATP [cytosol] + decanoic acid [cytosol] + H2O [cytosol] → ADP [cytosol] + decanoic acid [extracellular] + H+ [cytosol] + Pi [cytosol] | several | 1.3.1.27 | ABCA1 | -
arm_HMR_0179: (arm) | decanoic acid → pmet_HMR_0179 | extracellular | - | FABP3 or SLC27A1 or FABP5 or SLC27A4 or FABP4 | -
HMR_0179No1: (No1) | 4.6296e-05 prot_P05413 [extracellular] + pmet_HMR_0179 [extracellular] → decanoic acid [cytosol] | several | - | FABP3 | -
arm_HMR_0179_REV: (reversible) (arm) | decanoic acid → pmet_HMR_0179_REV | cytosol | - | FABP3 or SLC27A1 or FABP5 or SLC27A4 or FABP4 | -
HMR_0179_REVNo1: (reversible) (No1) | 4.6296e-05 prot_P05413 [extracellular] + pmet_HMR_0179_REV [cytosol] → decanoic acid [extracellular] | several | - | FABP3 | -
HMR_0179_REVNo2: (reversible) (No2) | 4.6296e-05 prot_Q6PCB7 [extracellular] + pmet_HMR_0179_REV [cytosol] → decanoic acid [extracellular] | several | - | SLC27A1 | -
HMR_0179_REVNo3: (reversible) (No3) | 4.6296e-05 prot_Q01469 [extracellular] + pmet_HMR_0179_REV [cytosol] → decanoic acid [extracellular] | several | - | FABP5 | -
HMR_0179_REVNo4: (reversible) (No4) | 4.6296e-05 prot_Q6P1M0 [extracellular] + pmet_HMR_0179_REV [cytosol] → decanoic acid [extracellular] | several | - | SLC27A4 | -
HMR_0179_REVNo5: (reversible) (No5) | 4.6296e-05 prot_P15090 [extracellular] + pmet_HMR_0179_REV [cytosol] → decanoic acid [extracellular] | several | - | FABP4 | -
HMR_0179No2: (No2) | 4.6296e-05 prot_Q6PCB7 [extracellular] + pmet_HMR_0179 [extracellular] → decanoic acid [cytosol] | several | - | SLC27A1 | -
HMR_0179No3: (No3) | 4.6296e-05 prot_Q01469 [extracellular] + pmet_HMR_0179 [extracellular] → decanoic acid [cytosol] | several | - | FABP5 | -
HMR_0179No4: (No4) | 4.6296e-05 prot_Q6P1M0 [extracellular] + pmet_HMR_0179 [extracellular] → decanoic acid [cytosol] | several | - | SLC27A4 | -
HMR_0179No5: (No5) | 4.6296e-05 prot_P15090 [extracellular] + pmet_HMR_0179 [extracellular] → decanoic acid [cytosol] | several | - | FABP4 | -
r1532: ATP-Binding Cassette (ABC) Tcdb:3.A.1.208.15 | ATP [cytosol] + H2O [cytosol] + S-glutathionyl-2-4-dinitrobenzene [cytosol] → ADP [cytosol] + H+ [cytosol] + Pi [cytosol] + S-glutathionyl-2-4-dinitrobenzene [extracellular] | several | 2.3.1.86 | ABCC5 | -
r2517: ATP-Binding Cassette (ABC) Tcdb:3.A.1.203.1 | 3alpha,7alpha,12alpha-trihydroxy-5beta-cholestanate [cytosol] + ATP [cytosol] + H2O [cytosol] → 3alpha,7alpha,12alpha-trihydroxy-5beta-cholestanate [peroxisome] + ADP [cytosol] + H+ [cytosol] + Pi [cytosol] | several | - | ABCD3 | -
C9BRxtc: Transport of Dimethylnonanoylcarnitine from Peroxisomes to Cytosol | 4,8-dimethylnonanoylcarnitine [peroxisome] → 4,8-dimethylnonanoylcarnitine [cytosol] | several | - | SLC25A20 | -
C9BRxtc_REV: Transport of Dimethylnonanoylcarnitine from Peroxisomes to Cytosol (reversible) | 4,8-dimethylnonanoylcarnitine [cytosol] → 4,8-dimethylnonanoylcarnitine [peroxisome] | several | - | SLC25A20 | -
SCP21cx: Transport of Phytanoylcoa from Cytosol to Peroxisomes. | ATP [cytosol] + H2O [cytosol] + phytanoyl-CoA [cytosol] → ADP [cytosol] + H+ [cytosol] + phytanoyl-CoA [peroxisome] + Pi [cytosol] | several | - | ABCD3 | -
HMR_3481_REVNo1: (reversible) (No1) | phytanoyl-CoA [peroxisome] + 1.4172e-07 prot_P22307 [extracellular] → phytanoyl-CoA [cytosol] | several | - | SCP2 | -
HMR_3481No1: (No1) | phytanoyl-CoA [cytosol] + 1.4172e-07 prot_P22307 [extracellular] → phytanoyl-CoA [peroxisome] | several | - | SCP2 | -
PSHSABCtc: Phosphatidylserine Transport by ABCa1 | ATP [cytosol] + H2O [cytosol] + PS-LD pool [cytosol] → ADP [cytosol] + H+ [cytosol] + Pi [cytosol] + PS-LD pool [extracellular] | several | - | ABCA1 | -
PSFLIPNo1: Phosphatidylserine Flippase (No1) | ATP [cytosol] + H2O [cytosol] + PS-LD pool [extracellular] + 2.1786e-06 prot_O60312 [extracellular] → ADP [cytosol] + H+ [cytosol] + Pi [cytosol] + PS-LD pool [cytosol] | several | - | ATP10A | -
PSFLIPmNo1: Phosphatidylserine Flippase (No1) | ATP [cytosol] + H2O [cytosol] + PS-LD pool [cytosol] + 2.1786e-06 prot_O60312 [extracellular] → ADP [cytosol] + H+ [cytosol] + Pi [cytosol] + PS-LD pool [mitochondria] | several | - | ATP10A | -
BGLYte: Transport of Hippurate (Benzoylglycine), Extracellular | hippurate [cytosol] → hippurate [extracellular] | several | - | - | -
BGLYte_REV: Transport of Hippurate (Benzoylglycine), Extracellular (reversible) | hippurate [extracellular] → hippurate [cytosol] | several | - | - | -
C04717td: Transport of 13(S)-HPODE, Diffusion | 13(S)-HPODE [cytosol] → 13(S)-HPODE [extracellular] | several | - | - | -
C04717td_REV: Transport of 13(S)-HPODE, Diffusion (reversible) | 13(S)-HPODE [extracellular] → 13(S)-HPODE [cytosol] | several | - | - | -
HGENTISt: Transport of Homogentisate | homogentisate [cytosol] → homogentisate [extracellular] | several | - | - | -
HGENTISt_REV: Transport of Homogentisate (reversible) | homogentisate [extracellular] → homogentisate [cytosol] | several | - | - | -
PCOLLG5HLYStd: Transport of Erythro-5-Hydroxy-L-Lysinium, Diffusion | L-hydroxylysine [cytosol] → L-hydroxylysine [extracellular] | several | - | - | -
PCOLLG5HLYStd_REV: Transport of Erythro-5-Hydroxy-L-Lysinium, Diffusion (reversible) | L-hydroxylysine [extracellular] → L-hydroxylysine [cytosol] | several | - | - | -
URCANt: Transport of Urocanate | urocanate [cytosol] → urocanate [extracellular] | several | - | - | -
URCANt_REV: Transport of Urocanate (reversible) | urocanate [extracellular] → urocanate [cytosol] | several | - | - | -
TREt: Transport of Trehalose, Reversible | trehalose [extracellular] → trehalose [cytosol] | several | - | - | -
TREt_REV: Transport of Trehalose, Reversible (reversible) | trehalose [cytosol] → trehalose [extracellular] | several | - | - | -
XOLEST183te: Transport of 1-Gamma-Linolenoyl-Cholesterol, Cholesterol-Ester (18:3, Delta 6, 9, 12) | 1-Gamma-Linolenoyl-Cholesterol, Cholesterol-Ester (18:3, Delta 6, 9, 12) [extracellular] → 1-Gamma-Linolenoyl-Cholesterol, Cholesterol-Ester (18:3, Delta 6, 9, 12) [cytosol] | several | - | - | -
XOLEST183tl: Intracellular Transport of 1-Gamma-Linolenoyl-Cholesterol, Cholesterol-Ester (18:3, Delta 6, 9, 12) | 1-Gamma-Linolenoyl-Cholesterol, Cholesterol-Ester (18:3, Delta 6, 9, 12) [cytosol] → 1-Gamma-Linolenoyl-Cholesterol, Cholesterol-Ester (18:3, Delta 6, 9, 12) [lysosome] | several | - | - | -
XOLEST183tl_REV: Intracellular Transport of 1-Gamma-Linolenoyl-Cholesterol, Cholesterol-Ester (18:3, Delta 6, 9, 12) (reversible) | 1-Gamma-Linolenoyl-Cholesterol, Cholesterol-Ester (18:3, Delta 6, 9, 12) [lysosome] → 1-Gamma-Linolenoyl-Cholesterol, Cholesterol-Ester (18:3, Delta 6, 9, 12) [cytosol] | several | - | - | -
XOLEST183te_REV: Transport of 1-Gamma-Linolenoyl-Cholesterol, Cholesterol-Ester (18:3, Delta 6, 9, 12) (reversible) | 1-Gamma-Linolenoyl-Cholesterol, Cholesterol-Ester (18:3, Delta 6, 9, 12) [cytosol] → 1-Gamma-Linolenoyl-Cholesterol, Cholesterol-Ester (18:3, Delta 6, 9, 12) [extracellular] | several | - | - | -
XOLEST182_HSte: Transport of 1-Gamma-Linolenoyl-Cholesterol, Cholesterol-Ester (18:2, Delta 9, 12) | 1-Linoleoyl-Cholesterol, Cholesterol-Ester (18:2, Delta 9, 12) [extracellular] → 1-Linoleoyl-Cholesterol, Cholesterol-Ester (18:2, Delta 9, 12) [cytosol] | several | - | - | -
XOLEST182tl: Intracellular Transport of 1-Linoleoyl-Cholesterol, Cholesterol-Ester (18:2, Delta 9, 12) | 1-Linoleoyl-Cholesterol, Cholesterol-Ester (18:2, Delta 9, 12) [cytosol] → 1-Linoleoyl-Cholesterol, Cholesterol-Ester (18:2, Delta 9, 12) [lysosome] | several | - | - | -
XOLEST182tl_REV: Intracellular Transport of 1-Linoleoyl-Cholesterol, Cholesterol-Ester (18:2, Delta 9, 12) (reversible) | 1-Linoleoyl-Cholesterol, Cholesterol-Ester (18:2, Delta 9, 12) [lysosome] → 1-Linoleoyl-Cholesterol, Cholesterol-Ester (18:2, Delta 9, 12) [cytosol] | several | - | - | -
XOLEST182_HSte_REV: Transport of 1-Gamma-Linolenoyl-Cholesterol, Cholesterol-Ester (18:2, Delta 9, 12) (reversible) | 1-Linoleoyl-Cholesterol, Cholesterol-Ester (18:2, Delta 9, 12) [cytosol] → 1-Linoleoyl-Cholesterol, Cholesterol-Ester (18:2, Delta 9, 12) [extracellular] | several | - | - | -
XOLEST181_HSte: Transport of 1-Vaccenoyl-Cholesterol, Cholesterol-Ester (18:1, Delta 11) | 1-Vaccenoyl-Cholesterol, Cholesterol-Ester (18:1, Delta 11) [extracellular] → 1-Vaccenoyl-Cholesterol, Cholesterol-Ester (18:1, Delta 11) [cytosol] | several | - | - | -
XOLEST181tl: Intracellular Transport of 1-Vaccenoyl-Cholesterol, Cholesterol-Ester (18:1, Delta 11) | 1-Vaccenoyl-Cholesterol, Cholesterol-Ester (18:1, Delta 11) [cytosol] → 1-Vaccenoyl-Cholesterol, Cholesterol-Ester (18:1, Delta 11) [lysosome] | several | - | - | -
XOLEST181tl_REV: Intracellular Transport of 1-Vaccenoyl-Cholesterol, Cholesterol-Ester (18:1, Delta 11) (reversible) | 1-Vaccenoyl-Cholesterol, Cholesterol-Ester (18:1, Delta 11) [lysosome] → 1-Vaccenoyl-Cholesterol, Cholesterol-Ester (18:1, Delta 11) [cytosol] | several | - | - | -
XOLEST181_HSte_REV: Transport of 1-Vaccenoyl-Cholesterol, Cholesterol-Ester (18:1, Delta 11) (reversible) | 1-Vaccenoyl-Cholesterol, Cholesterol-Ester (18:1, Delta 11) [cytosol] → 1-Vaccenoyl-Cholesterol, Cholesterol-Ester (18:1, Delta 11) [extracellular] | several | - | - | -
XOLEST205_HSte: Transport of 1-Timnodnoyl-Cholesterol, Cholesterol-Ester (20:5, Delta 5, 8, 11, 14, 17) | 1-Timnodnoyl-Cholesterol, Cholesterol-Ester (20:5, Delta 5,8,11,14,17) [extracellular] → 1-Timnodnoyl-Cholesterol, Cholesterol-Ester (20:5, Delta 5,8,11,14,17) [cytosol] | several | - | - | -
XOLEST205tl: Intracellular Transport of 1-Timnodnoyl-Cholesterol, Cholesterol-Ester (20:5, Delta 5, 8, 11, 14, 17) | 1-Timnodnoyl-Cholesterol, Cholesterol-Ester (20:5, Delta 5,8,11,14,17) [cytosol] → 1-Timnodnoyl-Cholesterol, Cholesterol-Ester (20:5, Delta 5,8,11,14,17) [lysosome] | several | - | - | -
XOLEST205tl_REV: Intracellular Transport of 1-Timnodnoyl-Cholesterol, Cholesterol-Ester (20:5, Delta 5, 8, 11, 14, 17) (reversible) | 1-Timnodnoyl-Cholesterol, Cholesterol-Ester (20:5, Delta 5,8,11,14,17) [lysosome] → 1-Timnodnoyl-Cholesterol, Cholesterol-Ester (20:5, Delta 5,8,11,14,17) [cytosol] | several | - | - | -
XOLEST205_HSte_REV: Transport of 1-Timnodnoyl-Cholesterol, Cholesterol-Ester (20:5, Delta 5, 8, 11, 14, 17) (reversible) | 1-Timnodnoyl-Cholesterol, Cholesterol-Ester (20:5, Delta 5,8,11,14,17) [cytosol] → 1-Timnodnoyl-Cholesterol, Cholesterol-Ester (20:5, Delta 5,8,11,14,17) [extracellular] | several | - | - | -
XOLEST204_HSte: Transport of Cholesteryl Arachidonate, Cholesterol-Ester (20:4, Delta 5, 8, 11, 14) | Cholesteryl Arachidonate, Cholesterol-Ester (20:4, Delta 5,8,11,14) [extracellular] → Cholesteryl Arachidonate, Cholesterol-Ester (20:4, Delta 5,8,11,14) [cytosol] | several | - | - | -
XOLEST204tl: Intracellular Transport of Cholesteryl Arachidonate, Cholesterol-Ester (20:4, Delta 5, 8, 11, 14) | Cholesteryl Arachidonate, Cholesterol-Ester (20:4, Delta 5,8,11,14) [cytosol] → Cholesteryl Arachidonate, Cholesterol-Ester (20:4, Delta 5,8,11,14) [lysosome] | several | - | - | -
XOLEST204tl_REV: Intracellular Transport of Cholesteryl Arachidonate, Cholesterol-Ester (20:4, Delta 5, 8, 11, 14) (reversible) | Cholesteryl Arachidonate, Cholesterol-Ester (20:4, Delta 5,8,11,14) [lysosome] → Cholesteryl Arachidonate, Cholesterol-Ester (20:4, Delta 5,8,11,14) [cytosol] | several | - | - | -
XOLEST204_HSte_REV: Transport of Cholesteryl Arachidonate, Cholesterol-Ester (20:4, Delta 5, 8, 11, 14) (reversible) | Cholesteryl Arachidonate, Cholesterol-Ester (20:4, Delta 5,8,11,14) [cytosol] → Cholesteryl Arachidonate, Cholesterol-Ester (20:4, Delta 5,8,11,14) [extracellular] | several | - | - | -
XOLEST226_HSte: Transport of Cholesteryl Docosahexanoate, Cholesterol-Ester (22:6, Delta 4, 7, 10, 13, 16, 19) | Cholesteryl Docosahexanoate, Cholesterol-Ester (22:6, Delta 4,7,10,13,16,19) [extracellular] → Cholesteryl Docosahexanoate, Cholesterol-Ester (22:6, Delta 4,7,10,13,16,19) [cytosol] | several | - | - | -
XOLEST226tl: Intracellular Transport of Cholesteryl Docosahexanoate, Cholesterol-Ester (22:6, Delta 4, 7, 10, 13, 16, 19) | Cholesteryl Docosahexanoate, Cholesterol-Ester (22:6, Delta 4,7,10,13,16,19) [cytosol] → Cholesteryl Docosahexanoate, Cholesterol-Ester (22:6, Delta 4,7,10,13,16,19) [lysosome] | several | - | - | -
XOLEST226tl_REV: Intracellular Transport of Cholesteryl Docosahexanoate, Cholesterol-Ester (22:6, Delta 4, 7, 10, 13, 16, 19) (reversible) | Cholesteryl Docosahexanoate, Cholesterol-Ester (22:6, Delta 4,7,10,13,16,19) [lysosome] → Cholesteryl Docosahexanoate, Cholesterol-Ester (22:6, Delta 4,7,10,13,16,19) [cytosol] | several | - | - | -
XOLEST226_HSte_REV: Transport of Cholesteryl Docosahexanoate, Cholesterol-Ester (22:6, Delta 4, 7, 10, 13, 16, 19) (reversible) | Cholesteryl Docosahexanoate, Cholesterol-Ester (22:6, Delta 4,7,10,13,16,19) [cytosol] → Cholesteryl Docosahexanoate, Cholesterol-Ester (22:6, Delta 4,7,10,13,16,19) [extracellular] | several | - | - | -
THCHOLSTOICATP: Transport of 3Alpha, 7Alpha, 12Alpha-Trihydroxy-5Beta-Cholestanoate, Active Transport | 3alpha,7alpha,12alpha-trihydroxy-5beta-cholestanate [cytosol] + ATP [cytosol] + H2O [cytosol] → ADP [cytosol] + H+ [cytosol] + Pi [cytosol] + 3alpha,7alpha,12alpha-trihydroxy-5beta-cholestanate [extracellular] | several | - | ABCC3 | -
PHPYRte: Transport of Phenylpyruvate via Proton Symport | H+ [extracellular] + phenylpyruvate [extracellular] → H+ [cytosol] + phenylpyruvate [cytosol] | several | - | SLC16A7 or SLC16A3 or SLC16A1 | -
PHPYRte_REV: Transport of Phenylpyruvate via Proton Symport (reversible) | H+ [cytosol] + phenylpyruvate [cytosol] → H+ [extracellular] + phenylpyruvate [extracellular] | several | - | SLC16A7 or SLC16A3 or SLC16A1 | -
PHPYRtm_REV: Transport of Phenylpyruvate via Proton Symport, Mitochondrial (reversible) | H+ [cytosol] + phenylpyruvate [cytosol] → H+ [mitochondria] + phenylpyruvate [mitochondria] | several | - | MPC1 and MPC2 | -
PHPYRtm: Transport of Phenylpyruvate via Proton Symport, Mitochondrial | H+ [mitochondria] + phenylpyruvate [mitochondria] → H+ [cytosol] + phenylpyruvate [cytosol] | several | - | MPC1 and MPC2 | -
PCHOL2LINL_HSt1e: Transport of 2-Linoleoylglycerophosphocholine, Vescicular | 2-Linoleoylglycerophosphocholine [extracellular] → 2-Linoleoylglycerophosphocholine [cytosol] | several | - | - | -
arm_PCHOL2LINL_HSABCt: Transport of 2-Linoleoylglycerophosphocholine (arm) | ATP + H2O + 2-Linoleoylglycerophosphocholine → pmet_PCHOL2LINL_HSABCt | cytosol | - | ABCB4 or ATP8B1 or ATP8B2 or ABCA1 or ATP10A | -
PCHOL2LINL_HSABCtNo1: Transport of 2-Linoleoylglycerophosphocholine (No1) | 9.4162e-05 prot_P21439 [extracellular] + pmet_PCHOL2LINL_HSABCt [cytosol] → ADP [cytosol] + H+ [cytosol] + Pi [cytosol] + 2-Linoleoylglycerophosphocholine [extracellular] | several | - | ABCB4 | -
PCHOL2LINL_HSABCtNo2: Transport of 2-Linoleoylglycerophosphocholine (No2) | 2.1786e-06 prot_O43520 [extracellular] + pmet_PCHOL2LINL_HSABCt [cytosol] → ADP [cytosol] + H+ [cytosol] + Pi [cytosol] + 2-Linoleoylglycerophosphocholine [extracellular] | several | - | ATP8B1 | -
PCHOL2LINL_HSABCtNo3: Transport of 2-Linoleoylglycerophosphocholine (No3) | 2.1786e-06 prot_P98198 [extracellular] + pmet_PCHOL2LINL_HSABCt [cytosol] → ADP [cytosol] + H+ [cytosol] + Pi [cytosol] + 2-Linoleoylglycerophosphocholine [extracellular] | several | - | ATP8B2 | -
PCHOL2LINL_HSABCtNo4: Transport of 2-Linoleoylglycerophosphocholine (No4) | 9.4162e-05 prot_O95477 [extracellular] + pmet_PCHOL2LINL_HSABCt [cytosol] → ADP [cytosol] + H+ [cytosol] + Pi [cytosol] + 2-Linoleoylglycerophosphocholine [extracellular] | several | - | ABCA1 | -
PCHOL2LINL_HSABCtNo5: Transport of 2-Linoleoylglycerophosphocholine (No5) | 2.1786e-06 prot_O60312 [extracellular] + pmet_PCHOL2LINL_HSABCt [cytosol] → ADP [cytosol] + H+ [cytosol] + Pi [cytosol] + 2-Linoleoylglycerophosphocholine [extracellular] | several | - | ATP10A | -
PCHOL2OLE_HSt1e: Transport of 2-Oleoylglycerophosphocholine, Vescicular | 2-Oleoylglycerophosphocholine [extracellular] → 2-Oleoylglycerophosphocholine [cytosol] | several | - | - | -
arm_PCHOL2OLE_HSABCt: Transport of 2-Oleoylglycerophosphocholine (arm) | ATP + H2O + 2-Oleoylglycerophosphocholine → pmet_PCHOL2OLE_HSABCt | cytosol | - | ABCB4 or ATP8B1 or ATP8B2 or ABCA1 or ATP10A | -
PCHOL2OLE_HSABCtNo1: Transport of 2-Oleoylglycerophosphocholine (No1) | 9.4162e-05 prot_P21439 [extracellular] + pmet_PCHOL2OLE_HSABCt [cytosol] → ADP [cytosol] + H+ [cytosol] + Pi [cytosol] + 2-Oleoylglycerophosphocholine [extracellular] | several | - | ABCB4 | -
PCHOL2OLE_HSABCtNo2: Transport of 2-Oleoylglycerophosphocholine (No2) | 2.1786e-06 prot_O43520 [extracellular] + pmet_PCHOL2OLE_HSABCt [cytosol] → ADP [cytosol] + H+ [cytosol] + Pi [cytosol] + 2-Oleoylglycerophosphocholine [extracellular] | several | - | ATP8B1 | -
PCHOL2OLE_HSABCtNo3: Transport of 2-Oleoylglycerophosphocholine (No3) | 2.1786e-06 prot_P98198 [extracellular] + pmet_PCHOL2OLE_HSABCt [cytosol] → ADP [cytosol] + H+ [cytosol] + Pi [cytosol] + 2-Oleoylglycerophosphocholine [extracellular] | several | - | ATP8B2 | -
PCHOL2OLE_HSABCtNo4: Transport of 2-Oleoylglycerophosphocholine (No4) | 9.4162e-05 prot_O95477 [extracellular] + pmet_PCHOL2OLE_HSABCt [cytosol] → ADP [cytosol] + H+ [cytosol] + Pi [cytosol] + 2-Oleoylglycerophosphocholine [extracellular] | several | - | ABCA1 | -
PCHOL2OLE_HSABCtNo5: Transport of 2-Oleoylglycerophosphocholine (No5) | 2.1786e-06 prot_O60312 [extracellular] + pmet_PCHOL2OLE_HSABCt [cytosol] → ADP [cytosol] + H+ [cytosol] + Pi [cytosol] + 2-Oleoylglycerophosphocholine [extracellular] | several | - | ATP10A | -
PCHOL2STE_HSt1e: Transport of 2-Stearoylglycerophosphocholine, Vescicular | 2-Stearoylglycerophosphocholine [extracellular] → 2-Stearoylglycerophosphocholine [cytosol] | several | - | - | -
arm_PCHOL2STE_HSABCt: Transport of 2-Stearoylglycerophosphocholine (arm) | ATP + H2O + 2-Stearoylglycerophosphocholine → pmet_PCHOL2STE_HSABCt | cytosol | - | ABCB4 or ATP8B1 or ATP8B2 or ABCA1 or ATP10A | -
PCHOL2STE_HSABCtNo1: Transport of 2-Stearoylglycerophosphocholine (No1) | 9.4162e-05 prot_P21439 [extracellular] + pmet_PCHOL2STE_HSABCt [cytosol] → ADP [cytosol] + H+ [cytosol] + Pi [cytosol] + 2-Stearoylglycerophosphocholine [extracellular] | several | - | ABCB4 | -
PCHOL2STE_HSABCtNo2: Transport of 2-Stearoylglycerophosphocholine (No2) | 2.1786e-06 prot_O43520 [extracellular] + pmet_PCHOL2STE_HSABCt [cytosol] → ADP [cytosol] + H+ [cytosol] + Pi [cytosol] + 2-Stearoylglycerophosphocholine [extracellular] | several | - | ATP8B1 | -
PCHOL2STE_HSABCtNo3: Transport of 2-Stearoylglycerophosphocholine (No3) | 2.1786e-06 prot_P98198 [extracellular] + pmet_PCHOL2STE_HSABCt [cytosol] → ADP [cytosol] + H+ [cytosol] + Pi [cytosol] + 2-Stearoylglycerophosphocholine [extracellular] | several | - | ATP8B2 | -
PCHOL2STE_HSABCtNo4: Transport of 2-Stearoylglycerophosphocholine (No4) | 9.4162e-05 prot_O95477 [extracellular] + pmet_PCHOL2STE_HSABCt [cytosol] → ADP [cytosol] + H+ [cytosol] + Pi [cytosol] + 2-Stearoylglycerophosphocholine [extracellular] | several | - | ABCA1 | -
PCHOL2STE_HSABCtNo5: Transport of 2-Stearoylglycerophosphocholine (No5) | 2.1786e-06 prot_O60312 [extracellular] + pmet_PCHOL2STE_HSABCt [cytosol] → ADP [cytosol] + H+ [cytosol] + Pi [cytosol] + 2-Stearoylglycerophosphocholine [extracellular] | several | - | ATP10A | -
PCHOLAR_HSt1e: Transport of 1-Arachidonoyl-Glycero-3-Phosphocholine, Vescicular | 1-Arachidonoyl-Glycero-3-Phosphocholine [extracellular] → 1-Arachidonoyl-Glycero-3-Phosphocholine [cytosol] | several | - | - | -
arm_PCHOLAR_HSABCt: Transport of 1-Arachidonoyl-Glycero-3-Phosphocholine (arm) | ATP + H2O + 1-Arachidonoyl-Glycero-3-Phosphocholine → pmet_PCHOLAR_HSABCt | cytosol | - | ABCB4 or ATP8B1 or ATP8B2 or ABCA1 or ATP10A | -
PCHOLAR_HSABCtNo1: Transport of 1-Arachidonoyl-Glycero-3-Phosphocholine (No1) | 9.4162e-05 prot_P21439 [extracellular] + pmet_PCHOLAR_HSABCt [cytosol] → ADP [cytosol] + H+ [cytosol] + Pi [cytosol] + 1-Arachidonoyl-Glycero-3-Phosphocholine [extracellular] | several | - | ABCB4 | -
PCHOLAR_HSABCtNo2: Transport of 1-Arachidonoyl-Glycero-3-Phosphocholine (No2) | 2.1786e-06 prot_O43520 [extracellular] + pmet_PCHOLAR_HSABCt [cytosol] → ADP [cytosol] + H+ [cytosol] + Pi [cytosol] + 1-Arachidonoyl-Glycero-3-Phosphocholine [extracellular] | several | - | ATP8B1 | -
PCHOLAR_HSABCtNo3: Transport of 1-Arachidonoyl-Glycero-3-Phosphocholine (No3) | 2.1786e-06 prot_P98198 [extracellular] + pmet_PCHOLAR_HSABCt [cytosol] → ADP [cytosol] + H+ [cytosol] + Pi [cytosol] + 1-Arachidonoyl-Glycero-3-Phosphocholine [extracellular] | several | - | ATP8B2 | -
PCHOLAR_HSABCtNo4: Transport of 1-Arachidonoyl-Glycero-3-Phosphocholine (No4) | 9.4162e-05 prot_O95477 [extracellular] + pmet_PCHOLAR_HSABCt [cytosol] → ADP [cytosol] + H+ [cytosol] + Pi [cytosol] + 1-Arachidonoyl-Glycero-3-Phosphocholine [extracellular] | several | - | ABCA1 | -
PCHOLAR_HSABCtNo5: Transport of 1-Arachidonoyl-Glycero-3-Phosphocholine (No5) | 2.1786e-06 prot_O60312 [extracellular] + pmet_PCHOLAR_HSABCt [cytosol] → ADP [cytosol] + H+ [cytosol] + Pi [cytosol] + 1-Arachidonoyl-Glycero-3-Phosphocholine [extracellular] | several | - | ATP10A | -
PCHOLDOC_HSt1e: Transport of 1-Docosahexaenoylglycerophosphocholine, Vescicular | 1-Docosahexaenoylglycerophosphocholine [extracellular] → 1-Docosahexaenoylglycerophosphocholine [cytosol] | several | - | - | -
arm_PCHOLDOC_HSABCt: Transport of 1-Docosahexaenoylglycerophosphocholine (arm) | ATP + H2O + 1-Docosahexaenoylglycerophosphocholine → pmet_PCHOLDOC_HSABCt | cytosol | - | ABCB4 or ATP8B1 or ATP8B2 or ABCA1 or ATP10A | -
PCHOLDOC_HSABCtNo1: Transport of 1-Docosahexaenoylglycerophosphocholine (No1) | 9.4162e-05 prot_P21439 [extracellular] + pmet_PCHOLDOC_HSABCt [cytosol] → ADP [cytosol] + H+ [cytosol] + Pi [cytosol] + 1-Docosahexaenoylglycerophosphocholine [extracellular] | several | - | ABCB4 | -
PCHOLDOC_HSABCtNo2: Transport of 1-Docosahexaenoylglycerophosphocholine (No2) | 2.1786e-06 prot_O43520 [extracellular] + pmet_PCHOLDOC_HSABCt [cytosol] → ADP [cytosol] + H+ [cytosol] + Pi [cytosol] + 1-Docosahexaenoylglycerophosphocholine [extracellular] | several | - | ATP8B1 | -